# Biosynthesis of cofactors - Candidatus Nitrosocosmicus franklandianus
KEGG pathway nfn01240
Organism: Candidatus Nitrosocosmicus franklandianus (Prokaryotes > Archaea > Nitrososphaerota > Nitrosocosmicus)
Genes are placed on KEGG's reference pathway by orthology. The organism may not use every step.
Class: Pathway map

[Siroheme biosynthesis, glutamyl-tRNA => siroheme (module M00846, complete in this genome)]
1. L-Glutamyl-tRNA(Glu) => (S)-4-Amino-5-oxopentanoate. L-Glutamyl-tRNA(Glu) + NADPH + H+ <=> (S)-4-Amino-5-oxopentanoate + tRNA(Glu) + NADP+ (R04109, EC 1.2.1.70). Catalysed by glutamyl-tRNA reductase: hemA (NFRAN_2250).
2. (S)-4-Amino-5-oxopentanoate => 5-Aminolevulinate. 5-Aminolevulinate <=> (S)-4-Amino-5-oxopentanoate (R02272, EC 5.4.3.8). Catalysed by glutamate-1-semialdehyde 2,1-aminomutase: hemL (NFRAN_2246), hemL (NFRAN_3031).
3. 5-Aminolevulinate => Porphobilinogen. 2 5-Aminolevulinate <=> Porphobilinogen + 2 H2O (R00036, EC 4.2.1.24). Catalysed by porphobilinogen synthase: hemB (NFRAN_2249), hemB (NFRAN_2968).
4. Porphobilinogen => Hydroxymethylbilane. 4 Porphobilinogen + H2O <=> Hydroxymethylbilane + 4 Ammonia (R00084, EC 2.5.1.61). Catalysed by hydroxymethylbilane synthase: hemC (NFRAN_2245).
5. Hydroxymethylbilane => Uroporphyrinogen III. Hydroxymethylbilane <=> Uroporphyrinogen III + H2O (R03165, EC 4.2.1.75). Catalysed by uroporphyrinogen-III synthase: NFRAN_2243.
6. Uroporphyrinogen III => Precorrin 2. 2 S-Adenosyl-L-methionine + Uroporphyrinogen III <=> 2 S-Adenosyl-L-homocysteine + Precorrin 2 (R03194, EC 2.1.1.107). Catalysed by uroporphyrin-III C-methyltransferase: NFRAN_2244.
7. Precorrin 2 => Sirohydrochlorin. Precorrin 2 + NAD+ <=> Sirohydrochlorin + NADH + H+ (R03947, EC 1.3.1.76). Catalysed by precorrin-2 dehydrogenase: sirC (NFRAN_2251).
8. Sirohydrochlorin => Siroheme. Siroheme + 2 H+ <=> Fe2+ + Sirohydrochlorin (R02864, EC 4.99.1.4). Catalysed by sirohydrochlorin ferrochelatase: cbiX (NFRAN_2704).

[F420 biosynthesis, archaea (module M00378, complete in this genome)]
1. 5-Amino-6-(1-D-ribitylamino)uracil => 5-Amino-5-(4-hydroxybenzyl)-6-(D-ribitylimino)-5,6-dihydrouracil. 5-Amino-6-(1-D-ribitylamino)uracil + L-Tyrosine + S-Adenosyl-L-methionine <=> 5-Amino-5-(4-hydroxybenzyl)-6-(D-ribitylimino)-5,6-dihydrouracil + Iminoglycine + L-Methionine + 5'-Deoxyadenosine (R12161, EC 2.5.1.147). Catalysed by 5-amino-6-(D-ribitylamino)uracil---L-tyrosine 4-hydroxyphenyl transferase: cofH (NFRAN_0113).
2. 5-Amino-5-(4-hydroxybenzyl)-6-(D-ribitylimino)-5,6-dihydrouracil => 7,8-Didemethyl-8-hydroxy-5-deazariboflavin. 5-Amino-5-(4-hydroxybenzyl)-6-(D-ribitylimino)-5,6-dihydrouracil + S-Adenosyl-L-methionine <=> 7,8-Didemethyl-8-hydroxy-5-deazariboflavin + Ammonia + L-Methionine + 5'-Deoxyadenosine (R12162, EC 4.3.1.32). Catalysed by 7,8-didemethyl-8-hydroxy-5-deazariboflavin synthase: cofG (NFRAN_0114).
3. New starting compound: (2S)-2-Phospholactate => (2S)-Lactyl-2-diphospho-5'-guanosine. (2S)-2-Phospholactate + GTP <=> (2S)-Lactyl-2-diphospho-5'-guanosine + Diphosphate (R09397, EC 2.7.7.68). Catalysed by 2-phospho-L-lactate/phosphoenolpyruvate guanylyltransferase: cofC (NFRAN_2319).
4. (2S)-Lactyl-2-diphospho-5'-guanosine + 7,8-Didemethyl-8-hydroxy-5-deazariboflavin => Coenzyme F420-0. 7,8-Didemethyl-8-hydroxy-5-deazariboflavin + (2S)-Lactyl-2-diphospho-5'-guanosine <=> Coenzyme F420-0 + GMP (R09398, EC 2.7.8.28). Catalysed by LPPG:FO 2-phospho-L-lactate transferase: cofD (NFRAN_2318).
5. Coenzyme F420-0 => Coenzyme F420-1. Coenzyme F420-0 + GTP + L-Glutamate <=> Coenzyme F420-1 + GDP + Orthophosphate (R09399, EC 6.3.2.31). Catalysed by coenzyme F420-0:L-glutamate ligase / coenzyme F420-1:gamma-L-glutamate ligase: cofE (NFRAN_3105).
6. Coenzyme F420-1 => Coenzyme F420. Coenzyme F420-1 + GTP + L-Glutamate <=> Coenzyme F420 + GDP + Orthophosphate (R09400, EC 6.3.2.34). Catalysed by coenzyme F420-0:L-glutamate ligase / coenzyme F420-1:gamma-L-glutamate ligase: cofE.

[Pyrimidine ribonucleotide biosynthesis, UMP => UDP/UTP,CDP/CTP (module M00052, complete in this genome)]
1. UMP <=> UDP. ATP + UMP <=> ADP + UDP (R00158, EC 2.7.4.22). Catalysed by uridylate kinase: pyrH (NFRAN_0266).
2. UDP <=> UTP. ATP + UDP <=> ADP + UTP (R00156, EC 2.7.4.6). Catalysed by nucleoside-diphosphate kinase: ndk (NFRAN_1898).
3. UTP => CTP. ATP + UTP + Ammonia <=> ADP + Orthophosphate + CTP (R00571, EC 6.3.4.2). Catalysed by CTP synthase: pyrG (NFRAN_0016). Alternatively: ATP + UTP + L-Glutamine + H2O <=> ADP + Orthophosphate + CTP + L-Glutamate (R00573, EC 6.3.4.2). Catalysed by CTP synthase: pyrG.
4. CTP <=> CDP. ATP + CDP <=> ADP + CTP (R00570, EC 2.7.4.6). Catalysed by nucleoside-diphosphate kinase: ndk.

[Adenine ribonucleotide biosynthesis, IMP => ADP,ATP (module M00049, complete in this genome)]
1. IMP => N6-(1,2-Dicarboxyethyl)-AMP. GTP + IMP + L-Aspartate <=> GDP + Orthophosphate + N6-(1,2-Dicarboxyethyl)-AMP (R01135, EC 6.3.4.4). Catalysed by adenylosuccinate synthase: purA (NFRAN_0762).
2. N6-(1,2-Dicarboxyethyl)-AMP => AMP. N6-(1,2-Dicarboxyethyl)-AMP <=> Fumarate + AMP (R01083, EC 4.3.2.2). Catalysed by adenylosuccinate lyase: purB (NFRAN_1799).
3. AMP => ADP. ATP + AMP <=> 2 ADP (R00127, EC 2.7.4.3). Catalysed by adenylate kinase: adkA (NFRAN_2759); adenylate kinase: NFRAN_1812.
4. ADP => ATP. ATP + NDP <=> ADP + Nucleoside triphosphate (R00331, EC 2.7.4.6). Catalysed by nucleoside-diphosphate kinase: ndk.

[Cobalamin biosynthesis, anaerobic, uroporphyrinogen III => sirohydrochlorin => cobyrinate a,c-diamide (module M00924, partly present)]
1. Uroporphyrinogen III => Precorrin 2. Reaction R03194 (NFRAN_2244), as in step 6 of module M00846.
2. Precorrin 2 => Sirohydrochlorin. Reaction R03947 (sirC), as in step 7 of module M00846.
3. Sirohydrochlorin => Cobalt-sirohydrochlorin. Reaction R05807. No gene is listed for this step.
4. Cobalt-sirohydrochlorin => Cobalt-factor III. Cobalt-sirohydrochlorin + S-Adenosyl-L-methionine <=> Cobalt-factor III + S-Adenosyl-L-homocysteine (R05808, EC 2.1.1.151). Catalysed by precorrin-2/cobalt-factor-2 C20-methyltransferase: cbiL (NFRAN_1385).
5. Cobalt-factor III => Cobalt-precorrin 4. S-Adenosyl-L-methionine + Cobalt-factor III + Reduced acceptor <=> S-Adenosyl-L-homocysteine + Cobalt-precorrin 4 + Acceptor (R11580, EC 2.1.1.272). Catalysed by precorrin-3B C17-methyltransferase / cobalt-factor III methyltransferase: cbiH (NFRAN_0884).
6. Cobalt-precorrin 4 => Cobalt-precorrin 5A. Cobalt-precorrin 4 + S-Adenosyl-L-methionine <=> Cobalt-precorrin 5A + S-Adenosyl-L-homocysteine (R05810, EC 2.1.1.271). Catalysed by precorrin-4/cobalt-precorrin-4 C11-methyltransferase: cbiF (NFRAN_1386).
7. Cobalt-precorrin 5A => Cobalt-precorrin 5B. Cobalt-precorrin 5A + H2O <=> Cobalt-precorrin 5B + Acetaldehyde (R07772, EC 3.7.1.12). Catalysed by cobalt-precorrin 5A hydrolase: NFRAN_2703.
8. Cobalt-precorrin 5B => Cobalt-precorrin 6. Cobalt-precorrin 5B + S-Adenosyl-L-methionine <=> Cobalt-precorrin 6 + S-Adenosyl-L-homocysteine (R07773, EC 2.1.1.195). Catalysed by cobalt-precorrin-5B (C1)-methyltransferase: cbiD (NFRAN_2702).
9. Cobalt-precorrin 6 => Cobalt-dihydro-precorrin 6. Reaction R05812. No gene is listed for this step.
10. Cobalt-dihydro-precorrin 6 => Cobalt-precorrin 7. Cobalt-dihydro-precorrin 6 + S-Adenosyl-L-methionine <=> Cobalt-precorrin 7 + S-Adenosyl-L-homocysteine + CO2 (R07774, EC 2.1.1.196). Catalysed by cobalt-precorrin-6B (C15)-methyltransferase: cbiT (NFRAN_1384).
11. Cobalt-precorrin 7 => Cobalt-precorrin 8. Cobalt-precorrin 7 + S-Adenosyl-L-methionine <=> Cobalt-precorrin 8 + S-Adenosyl-L-homocysteine (R07775, EC 2.1.1.289). Catalysed by cobalt-precorrin-7 (C5)-methyltransferase: NFRAN_1697.
12. Cobalt-precorrin 8 <=> Cobyrinate (R05814, EC 5.4.99.60). Catalysed by precorrin-8X/cobalt-precorrin-8 methylmutase: cbiC (NFRAN_2705).
13. Cobyrinate => Cob(II)yrinate a,c diamide. Cobyrinate + 2 L-Glutamine + 2 ATP + 2 H2O <=> Cob(II)yrinate a,c diamide + 2 L-Glutamate + 2 ADP + 2 Orthophosphate (R05815, EC 6.3.5.11). Catalysed by cobyrinic acid a,c-diamide synthase: cobB (NFRAN_2706).

[Coenzyme A biosynthesis, archaea, 2-oxoisovalerate => 4-phosphopantoate => CoA (module M00914, partly present)]
1. 3-Methyl-2-oxobutanoic acid => 2-Dehydropantoate. 5,10-Methylenetetrahydrofolate + 3-Methyl-2-oxobutanoic acid + H2O <=> Tetrahydrofolate + 2-Dehydropantoate (R01226, EC 2.1.2.11). Catalysed by 3-methyl-2-oxobutanoate hydroxymethyltransferase: panB (NFRAN_2677).
2. 2-Dehydropantoate => (R)-Pantoate. Reaction R02472. No gene is listed for this step.
3. (R)-Pantoate => (R)-4-Phosphopantoate. ATP + (R)-Pantoate <=> ADP + (R)-4-Phosphopantoate (R09378, EC 2.7.1.169). Catalysed by pantoate kinase: NFRAN_2675.
4. (R)-4-Phosphopantoate => D-4'-Phosphopantothenate. ATP + (R)-4-Phosphopantoate + beta-Alanine <=> AMP + Diphosphate + D-4'-Phosphopantothenate (R09379, EC 6.3.2.36). Catalysed by 4-phosphopantoate---beta-alanine ligase: NFRAN_2676.
5. D-4'-Phosphopantothenate => (R)-4'-Phosphopantothenoyl-L-cysteine. CTP + D-4'-Phosphopantothenate + L-Cysteine <=> CMP + Diphosphate + (R)-4'-Phosphopantothenoyl-L-cysteine (R04231, EC 6.3.2.5). Catalysed by phosphopantothenoylcysteine decarboxylase / phosphopantothenate---cysteine ligase: coaBC (NFRAN_2678).
6. (R)-4'-Phosphopantothenoyl-L-cysteine => Pantetheine 4'-phosphate. (R)-4'-Phosphopantothenoyl-L-cysteine <=> Pantetheine 4'-phosphate + CO2 (R03269, EC 4.1.1.36). Catalysed by phosphopantothenoylcysteine decarboxylase / phosphopantothenate---cysteine ligase: coaBC.
7. Pantetheine 4'-phosphate => Dephospho-CoA. ATP + Pantetheine 4'-phosphate <=> Diphosphate + Dephospho-CoA (R03035, EC 2.7.7.3). Catalysed by pantetheine-phosphate adenylyltransferase: coaD (NFRAN_0460).
8. Dephospho-CoA => CoA. GTP + Dephospho-CoA <=> GDP + CoA (R12608, EC 2.7.1.237). Catalysed by GTP-dependent dephospho-CoA kinase: NFRAN_2364.

[Cobalamin biosynthesis, aerobic, uroporphyrinogen III => precorrin 2 => cobyrinate a,c-diamide (module M00925, partly present)]
1. Uroporphyrinogen III => Precorrin 2. Reaction R03194 (NFRAN_2244), as in step 6 of module M00846.
2. Precorrin 2 => Precorrin 3A. S-Adenosyl-L-methionine + Precorrin 2 <=> S-Adenosyl-L-homocysteine + Precorrin 3A + H+ (R03948, EC 2.1.1.130). Catalysed by precorrin-2/cobalt-factor-2 C20-methyltransferase: cbiL.
3. Precorrin 3A => Precorrin 3B. Reaction R05217. No gene is listed for this step.
4. Precorrin 3B => Precorrin 4. S-Adenosyl-L-methionine + Precorrin 3B <=> S-Adenosyl-L-homocysteine + Precorrin 4 (R05180, EC 2.1.1.131). Catalysed by precorrin-3B C17-methyltransferase / cobalt-factor III methyltransferase: cbiH.
5. Precorrin 4 => Precorrin 5. S-Adenosyl-L-methionine + Precorrin 4 <=> S-Adenosyl-L-homocysteine + Precorrin 5 (R05181, EC 2.1.1.133). Catalysed by precorrin-4/cobalt-precorrin-4 C11-methyltransferase: cbiF.
6. Precorrin 5 => Precorrin 6X. Reaction R05219. No gene is listed for this step.
7. Precorrin 6X => Precorrin 6Y. Reaction R05150. No gene is listed for this step.
8. Precorrin 6Y => Precorrin 8X. Reaction R05149. No gene is listed for this step.
9. Precorrin 8X <=> Hydrogenobyrinate (R05177, EC 5.4.99.61). Catalysed by precorrin-8X/cobalt-precorrin-8 methylmutase: cbiC.
10. Hydrogenobyrinate => Hydrogenobyrinate a,c diamide. Hydrogenobyrinate + 2 L-Glutamine + 2 ATP + 2 H2O <=> Hydrogenobyrinate a,c diamide + 2 Orthophosphate + 2 L-Glutamate + 2 ADP (R05224, EC 6.3.5.9). Catalysed by cobyrinic acid a,c-diamide synthase: cobB.
11. Hydrogenobyrinate a,c diamide => Cob(II)yrinate a,c diamide. Reaction R05227. No gene is listed for this step.

[De novo pyrimidine biosynthesis, glutamine (+ PRPP) => UMP (module M00051, partly present)]
1. L-Glutamine => Carbamoyl phosphate. 2 ATP + L-Glutamine + HCO3- + H2O <=> 2 ADP + Orthophosphate + L-Glutamate + Carbamoyl phosphate (R00575, EC 6.3.5.5). Catalysed by carbamoyl-phosphate synthase large subunit: NFRAN_0023, NFRAN_0026, carB (NFRAN_0406); carbamoyl-phosphate synthase small subunit: carA (NFRAN_0407).
2. Carbamoyl phosphate => N-Carbamoyl-L-aspartate. Carbamoyl phosphate + L-Aspartate <=> Orthophosphate + N-Carbamoyl-L-aspartate (R01397, EC 2.1.3.2). Catalysed by aspartate carbamoyltransferase catalytic subunit: pyrB (NFRAN_1858); aspartate carbamoyltransferase regulatory subunit: pyrI (NFRAN_1380).
3. N-Carbamoyl-L-aspartate => (S)-Dihydroorotate. Reaction R01993. No gene is listed for this step.
4. (S)-Dihydroorotate => Orotate. (S)-Dihydroorotate + NAD+ <=> Orotate + H+ + NADH (R01869, EC 1.3.1.14). Catalysed by dihydroorotate dehydrogenase electron transfer subunit: asrB (NFRAN_0096); dihydroorotate dehydrogenase (NAD+) catalytic subunit: pyrD (NFRAN_0097).
5. Orotate + 5-Phospho-alpha-D-ribose 1-diphosphate => Orotidine 5'-phosphate. Orotidine 5'-phosphate + Diphosphate <=> Orotate + 5-Phospho-alpha-D-ribose 1-diphosphate (R01870, EC 2.4.2.10). Catalysed by orotate phosphoribosyltransferase: pyrE (NFRAN_3022).
6. Orotidine 5'-phosphate => UMP. Orotidine 5'-phosphate <=> UMP + CO2 (R00965, EC 4.1.1.23). Catalysed by orotidine-5'-phosphate decarboxylase: pyrF (NFRAN_0745).

[NAD biosynthesis, aspartate => quinolinate => NAD (module M00115, partly present)]
1. L-Aspartate => Iminoaspartate. L-Aspartate + NAD+ <=> Iminoaspartate + NADH + H+ (R07410, EC 1.4.1.21). Catalysed by aspartate dehydrogenase: nadX (NFRAN_0511). Alternatively: L-Aspartate + NADP+ <=> Iminoaspartate + NADPH + H+ (R07407, EC 1.4.1.21). Catalysed by aspartate dehydrogenase: nadX.
2. Iminoaspartate => Quinolinate. Quinolinate + 2 H2O + Orthophosphate <=> Iminoaspartate + Glycerone phosphate (R04292, EC 2.5.1.72). Catalysed by quinolinate synthase: nadA (NFRAN_2358).
3. Quinolinate => Nicotinate D-ribonucleotide. Nicotinate D-ribonucleotide + Diphosphate + CO2 <=> Quinolinate + 5-Phospho-alpha-D-ribose 1-diphosphate (R03348, EC 2.4.2.19). Catalysed by nicotinate-nucleotide pyrophosphorylase (carboxylating): nadC (NFRAN_2359).
4. Nicotinate D-ribonucleotide => Deamino-NAD+. Reaction R03005. No gene is listed for this step.
5. Deamino-NAD+ => NAD+. ATP + Deamino-NAD+ + Ammonia <=> AMP + Diphosphate + NAD+ (R00189, EC 6.3.1.5). Catalysed by NAD+ synthase: nadE (NFRAN_0129), nadE (NFRAN_2952).

[Cobalamin biosynthesis, cobyrinate a,c-diamide => cobalamin (module M00122, partly present)]
1. Cob(II)yrinate a,c diamide => Adenosyl cobyrinate a,c diamide. 2 ATP + 2 Cob(II)yrinate a,c diamide + [Reduced NADPH---hemoprotein reductase] <=> 2 Triphosphate + 2 Adenosyl cobyrinate a,c diamide + [Oxidized NADPH---hemoprotein reductase] (R12184, EC 2.5.1.17). Catalysed by cob(I)alamin adenosyltransferase: yvqK (NFRAN_0247); cob(I)alamin adenosyltransferase: btuR (NFRAN_2694).
2. Adenosyl cobyrinate a,c diamide => Adenosyl cobyrinate hexaamide. Adenosyl cobyrinate a,c diamide + 4 L-Glutamine + 4 ATP + 4 H2O <=> Adenosyl cobyrinate hexaamide + 4 L-Glutamate + 4 Orthophosphate + 4 ADP (R05225, EC 6.3.5.10). Catalysed by adenosylcobyric acid synthase: cobQ (NFRAN_1013).
3. Adenosyl cobyrinate hexaamide => Adenosyl cobinamide. ATP + Adenosyl cobyrinate hexaamide + (R)-1-Aminopropan-2-ol <=> ADP + Orthophosphate + Adenosyl cobinamide (R07302, EC 6.3.1.10). Catalysed by adenosylcobinamide-phosphate synthase: cobD (NFRAN_1014).
4. Adenosyl cobinamide => Adenosyl cobinamide phosphate. Reaction R05221 or R06558. No gene is listed for this step.
  Alternative to steps 3-4: Adenosyl cobyrinate hexaamide => Adenosyl cobinamide phosphate. Adenosyl cobyrinate hexaamide + D-1-Aminopropan-2-ol O-phosphate + ATP <=> Adenosyl cobinamide phosphate + ADP + Orthophosphate (R06529, EC 6.3.1.10). Catalysed by adenosylcobinamide-phosphate synthase: cobD.
5. Adenosyl cobinamide phosphate => Adenosine-GDP-cobinamide. Reaction R05222. No gene is listed for this step.
6. New starting compound: Dimethylbenzimidazole => N1-(5-Phospho-alpha-D-ribosyl)-5,6-dimethylbenzimidazole. Reaction R04148. No gene is listed for this step.
7. N1-(5-Phospho-alpha-D-ribosyl)-5,6-dimethylbenzimidazole => alpha-Ribazole. Reaction R04594. No gene is listed for this step.
8. Adenosine-GDP-cobinamide + alpha-Ribazole => Cobamide coenzyme. Cobamide coenzyme + GMP <=> Adenosine-GDP-cobinamide + alpha-Ribazole (R05223, EC 2.7.8.26). Catalysed by adenosylcobinamide-GDP ribazoletransferase: cobS (NFRAN_1015).

[Riboflavin biosynthesis, fungi, GTP => riboflavin/FMN/FAD (module M00911, partly present)]
1. GTP => 2,5-Diamino-6-(5-phospho-D-ribosylamino)pyrimidin-4(3H)-one. Reaction R00425. No gene is listed for this step.
2. 2,5-Diamino-6-(5-phospho-D-ribosylamino)pyrimidin-4(3H)-one => 2,5-Diamino-6-(5-phospho-D-ribitylamino)pyrimidin-4(3H)-one. 2,5-Diamino-6-(5-phospho-D-ribosylamino)pyrimidin-4(3H)-one + NADH + H+ <=> 2,5-Diamino-6-(5-phospho-D-ribitylamino)pyrimidin-4(3H)-one + NAD+ (R09375, EC 1.1.1.302). Catalysed by 2,5-diamino-6-(ribosylamino)-4(3H)-pyrimidinone 5'-phosphate reductase: arfC (NFRAN_1032). Alternatively: 2,5-Diamino-6-(5-phospho-D-ribosylamino)pyrimidin-4(3H)-one + NADPH + H+ <=> 2,5-Diamino-6-(5-phospho-D-ribitylamino)pyrimidin-4(3H)-one + NADP+ (R09376, EC 1.1.1.302). Catalysed by 2,5-diamino-6-(ribosylamino)-4(3H)-pyrimidinone 5'-phosphate reductase: arfC.
3. 2,5-Diamino-6-(5-phospho-D-ribitylamino)pyrimidin-4(3H)-one => 5-Amino-6-(5'-phospho-D-ribitylamino)uracil. Reaction R09377. No gene is listed for this step.
4. 5-Amino-6-(5'-phospho-D-ribitylamino)uracil => 5-Amino-6-(1-D-ribitylamino)uracil. Reaction R07280. No gene is listed for this step.
5. New starting compound: D-Ribulose 5-phosphate => L-3,4-Dihydroxybutan-2-one 4-phosphate. D-Ribulose 5-phosphate <=> L-3,4-Dihydroxybutan-2-one 4-phosphate + Formate (R07281, EC 4.1.99.12). Catalysed by 3,4-dihydroxy 2-butanone 4-phosphate synthase: ribB (NFRAN_1028).
6. 5-Amino-6-(1-D-ribitylamino)uracil + L-3,4-Dihydroxybutan-2-one 4-phosphate => 6,7-Dimethyl-8-(D-ribityl)lumazine. 5-Amino-6-(1-D-ribitylamino)uracil + L-3,4-Dihydroxybutan-2-one 4-phosphate <=> 6,7-Dimethyl-8-(D-ribityl)lumazine + 2 H2O + Orthophosphate (R04457, EC 2.5.1.78). Catalysed by 6,7-dimethyl-8-ribityllumazine synthase: ribH (NFRAN_1029).
7. 6,7-Dimethyl-8-(D-ribityl)lumazine => Riboflavin. 2 6,7-Dimethyl-8-(D-ribityl)lumazine <=> Riboflavin + 5-Amino-6-(1-D-ribitylamino)uracil (R00066, EC 2.5.1.9). Catalysed by riboflavin synthase: ribE (NFRAN_1027).
8. Riboflavin => FMN. Reaction R00549. No gene is listed for this step.
9. FMN => FAD. Reaction R00161. No gene is listed for this step.

[Thiamine biosynthesis, archaea, AIR (+ NAD+) => TMP/TPP (module M00896, partly present)]
1. Glycine + NAD+ => ADP-5-ethyl-4-methylthiazole-2-carboxylate. NAD+ + Glycine + Hydrogen sulfide <=> Nicotinamide + ADP-5-ethyl-4-methylthiazole-2-carboxylate + 3 H2O (R12026, EC 2.4.2.59). Catalysed by sulfide-dependent adenosine diphosphate thiazole synthase: thi (NFRAN_0414).
2. ADP-5-ethyl-4-methylthiazole-2-carboxylate => 2-(2-Carboxy-4-methylthiazol-5-yl)ethyl phosphate. Reaction R10711. No gene is listed for this step.
3. New starting compound: Aminoimidazole ribotide => 4-Amino-2-methyl-5-(phosphooxymethyl)pyrimidine. Reaction R03472. No gene is listed for this step.
4. 4-Amino-2-methyl-5-(phosphooxymethyl)pyrimidine => 4-Amino-5-hydroxymethyl-2-methylpyrimidine diphosphate. ATP + 4-Amino-2-methyl-5-(phosphooxymethyl)pyrimidine <=> ADP + 4-Amino-5-hydroxymethyl-2-methylpyrimidine diphosphate (R04509, EC 2.7.4.7). Catalysed by hydroxymethylpyrimidine kinase / phosphomethylpyrimidine kinase / thiamine-phosphate diphosphorylase: thiD (NFRAN_0101).
5. 4-Amino-5-hydroxymethyl-2-methylpyrimidine diphosphate + 2-(2-Carboxy-4-methylthiazol-5-yl)ethyl phosphate => Thiamin monophosphate. 4-Amino-5-hydroxymethyl-2-methylpyrimidine diphosphate + 2-(2-Carboxy-4-methylthiazol-5-yl)ethyl phosphate <=> Thiamin monophosphate + Diphosphate + CO2 (R10712, EC 2.5.1.3). Catalysed by hydroxymethylpyrimidine kinase / phosphomethylpyrimidine kinase / thiamine-phosphate diphosphorylase: thiD.
6. Thiamin monophosphate => Thiamin diphosphate. ATP + Thiamin monophosphate <=> ADP + Thiamin diphosphate (R00617, EC 2.7.4.16). Catalysed by thiamine-monophosphate kinase: thiL (NFRAN_1447).

[C1-unit interconversion, prokaryotes (module M00140, partly present)]
1. Tetrahydrofolate => 5,10-Methylenetetrahydrofolate. 5,10-Methylenetetrahydrofolate + Glycine + H2O <=> Tetrahydrofolate + L-Serine (R00945, EC 2.1.2.1). Catalysed by glycine hydroxymethyltransferase: glyA (NFRAN_1789).
2. 5,10-Methylenetetrahydrofolate <=> 5,10-Methenyltetrahydrofolate. 5,10-Methylenetetrahydrofolate + NADP+ <=> 5,10-Methenyltetrahydrofolate + NADPH (R01220, EC 1.5.1.5). Catalysed by methylenetetrahydrofolate dehydrogenase (NADP+) / methenyltetrahydrofolate cyclohydrolase: folD (NFRAN_0413).
3. 5,10-Methenyltetrahydrofolate <=> 10-Formyltetrahydrofolate. 5,10-Methenyltetrahydrofolate + H2O <=> 10-Formyltetrahydrofolate + H+ (R01655, EC 3.5.4.9). Catalysed by methylenetetrahydrofolate dehydrogenase (NADP+) / methenyltetrahydrofolate cyclohydrolase: folD.
4. 10-Formyltetrahydrofolate => Tetrahydrofolate. Reaction R00943. No gene is listed for this step.

[Biotin biosynthesis, pimeloyl-ACP/CoA => biotin (module M00123, partly present)]
1. Pimeloyl-[acyl-carrier protein] => 8-Amino-7-oxononanoate. Reaction R10124. No gene is listed for this step.
2. New starting compound: Pimeloyl-CoA => 8-Amino-7-oxononanoate. Reaction R03210. No gene is listed for this step.
3. 8-Amino-7-oxononanoate => 7,8-Diaminononanoate. S-Adenosyl-L-methionine + 8-Amino-7-oxononanoate <=> S-Adenosyl-4-methylthio-2-oxobutanoate + 7,8-Diaminononanoate (R03231, EC 2.6.1.62). Catalysed by adenosylmethionine---8-amino-7-oxononanoate aminotransferase: bioK (NFRAN_3155).
4. 7,8-Diaminononanoate => Dethiobiotin. ATP + 7,8-Diaminononanoate + CO2 <=> ADP + Orthophosphate + Dethiobiotin (R03182, EC 6.3.3.3). Catalysed by dethiobiotin synthetase: bioD (NFRAN_0099).
5. Dethiobiotin => Biotin. Dethiobiotin + Sulfur donor + 2 S-Adenosyl-L-methionine + 2 e- + 2 H+ <=> Biotin + 2 L-Methionine + 2 5'-Deoxyadenosine (R01078, EC 2.8.1.6). Catalysed by biotin synthase: bioB (NFRAN_3157).

[Menaquinone biosynthesis, modified futalosine pathway (module M00931, partly present)]
1. Chorismate => 3-[(1-Carboxyvinyl)oxy]benzoate. Reaction R10666. No gene is listed for this step.
2. 3-[(1-Carboxyvinyl)oxy]benzoate => 6-Amino-6-deoxyfutalosine. S-Adenosyl-L-methionine + 3-[(1-Carboxyvinyl)oxy]benzoate + H2O <=> 6-Amino-6-deoxyfutalosine + L-Methionine + HCO3- (R10667, EC 2.5.1.120). Catalysed by aminodeoxyfutalosine synthase: mqnE (NFRAN_0237).
3. 6-Amino-6-deoxyfutalosine => Dehypoxanthine futalosine. Reaction R10668. No gene is listed for this step.
4. Dehypoxanthine futalosine => Cyclic dehypoxanthine futalosine. Dehypoxanthine futalosine + S-Adenosyl-L-methionine <=> Cyclic dehypoxanthine futalosine + 5'-Deoxyadenosine + L-Methionine (R08588, EC 1.21.98.1). Catalysed by cyclic dehypoxanthinyl futalosine synthase: mqnE (NFRAN_0239).
5. Cyclic dehypoxanthine futalosine => 1,4-Dihydroxy-6-naphthoate. Cyclic dehypoxanthine futalosine <=> 1,4-Dihydroxy-6-naphthoate + Glycerone (R08589, EC 4.1.99.29). Catalysed by 5,8-dihydroxy-2-naphthoate synthase: mqnD (NFRAN_0236).

[Heme biosynthesis, archaea, siroheme => heme (module M00847, partly present)]
1. Siroheme => 12,18-Didecarboxysiroheme. Siroheme <=> 12,18-Didecarboxysiroheme + 2 CO2 (R12000, EC 4.1.1.111). Catalysed by siroheme decarboxylase: NFRAN_1567.
2. 12,18-Didecarboxysiroheme <=> Fe-coproporphyrin III (R12001). Catalysed by Fe-coproporphyrin III synthase: NFRAN_0977, NFRAN_2125, NFRAN_2413.
3. Fe-coproporphyrin III => Heme. Reaction R12002 or R11522. No gene is listed for this step.

[Further reactions]
  L-Glutamate => L-Glutamyl-tRNA(Glu). tRNA(Glu) + L-Glutamate + ATP <=> L-Glutamyl-tRNA(Glu) + Diphosphate + AMP (R05578, EC 6.1.1.17). Catalysed by glutamyl-tRNA synthetase: gltX (NFRAN_2924).
  1,4-Dihydroxy-2-naphthoate + all-trans-Polyprenyl diphosphate => Demethylmenaquinol. all-trans-Polyprenyl diphosphate + 1,4-Dihydroxy-2-naphthoate <=> Demethylmenaquinol + Diphosphate + CO2 (R10757, EC 2.5.1.74). Catalysed by 1,4-dihydroxy-2-naphthoate polyprenyltransferase: menA (NFRAN_3089).
  Demethylmenaquinol => Menaquinol. Demethylmenaquinol + S-Adenosyl-L-methionine <=> Menaquinol + S-Adenosyl-L-homocysteine (R09736, EC 2.1.1.163). Catalysed by demethylmenaquinone methyltransferase / 2-methoxy-6-polyprenyl-1,4-benzoquinol methylase: ubiE (NFRAN_0249), ubiE (NFRAN_0540).
  4-Hydroxy-3-polyprenylbenzoate => 2-Polyprenylphenol. 2-Polyprenylphenol + CO2 <=> 4-Hydroxy-3-polyprenylbenzoate (R04985, EC 4.1.1.98). Catalysed by 4-hydroxy-3-polyprenylbenzoate decarboxylase: NFRAN_3194; flavin prenyltransferase: bsdB (NFRAN_0734).
  2-Methoxy-6-all-trans-polyprenyl-1,4-benzoquinol => 5-Methoxy-2-methyl-3-(all-trans-polyprenyl)benzene-1,4-diol. S-Adenosyl-L-methionine + 2-Methoxy-6-all-trans-polyprenyl-1,4-benzoquinol <=> S-Adenosyl-L-homocysteine + 5-Methoxy-2-methyl-3-(all-trans-polyprenyl)benzene-1,4-diol (R09737, EC 2.1.1.201). Catalysed by demethylmenaquinone methyltransferase / 2-methoxy-6-polyprenyl-1,4-benzoquinol methylase: ubiE.
  3-Methoxy-4-hydroxy-5-polyprenylbenzoate => 2-Polyprenyl-6-methoxyphenol. 3-Methoxy-4-hydroxy-5-polyprenylbenzoate <=> 2-Polyprenyl-6-methoxyphenol + CO2 (R08772, EC 4.1.1.130). Catalysed by 4-hydroxy-3-methoxy-5-polyprenylbenzoate decarboxylase: NFRAN_0373.
  D-Fructose 6-phosphate => D-Mannose 6-phosphate. D-Mannose 6-phosphate <=> D-Fructose 6-phosphate (R00772, EC 5.3.1.8). Catalysed by mannose-6-phosphate isomerase: algA (NFRAN_0422).
  D-Mannose 1-phosphate => GDP-mannose. GTP + D-Mannose 1-phosphate <=> Diphosphate + GDP-mannose (R00885, EC 2.7.7.13). Catalysed by mannose-1-phosphate guanylyltransferase: hddC (NFRAN_0100), gtaB (NFRAN_2646), hddC (NFRAN_3159).
  6-(Hydroxymethyl)-7,8-dihydropterin => Dihydropteroate. 6-(Hydroxymethyl)-7,8-dihydropterin + 4-Aminobenzoate <=> Dihydropteroate + H2O (R03066, EC 2.5.1.15). Catalysed by dihydropteroate synthase: folP (NFRAN_1877).
  6-Hydroxymethyl-7,8-dihydropterin diphosphate => Dihydropteroate. 6-Hydroxymethyl-7,8-dihydropterin diphosphate + 4-Aminobenzoate <=> Diphosphate + Dihydropteroate (R03067, EC 2.5.1.15). Catalysed by dihydropteroate synthase: folP.
  Phosphoenolpyruvate => (2R)-O-Phospho-3-sulfolactate. (2R)-O-Phospho-3-sulfolactate <=> Sulfite + Phosphoenolpyruvate (R07476, EC 4.4.1.19). Catalysed by phosphosulfolactate synthase: yitD (NFRAN_2269), yitD (NFRAN_3066).
  L-Valine <=> 3-Methyl-2-oxobutanoic acid. L-Valine + 2-Oxoglutarate <=> 3-Methyl-2-oxobutanoic acid + L-Glutamate (R01214, EC 2.6.1.42). Catalysed by branched-chain amino acid aminotransferase: ilvE (NFRAN_0772), ilvE (NFRAN_1912).
  8-Amino-7-(carboxyamino)nonanoate => Dethiobiotin. 8-Amino-7-(carboxyamino)nonanoate + ATP <=> Dethiobiotin + ADP + Orthophosphate (R12934, EC 6.3.3.3). Catalysed by dethiobiotin synthetase: bioD.
  D-Ribose 5-phosphate + D-Glyceraldehyde 3-phosphate + L-Glutamine => Pyridoxal phosphate. D-Ribose 5-phosphate + D-Glyceraldehyde 3-phosphate + L-Glutamine <=> Pyridoxal phosphate + L-Glutamate + 3 H2O + Orthophosphate (R10089, EC 4.3.3.6). Catalysed by pyridoxal 5'-phosphate synthase pdxS subunit: pdxS (NFRAN_0677); pyridoxal 5'-phosphate synthase pdxT subunit: pdxT (NFRAN_0678).
  Heme => Heme O. Heme + H2O + trans,trans-Farnesyl diphosphate <=> Heme O + Diphosphate (R07411, EC 2.5.1.141). Catalysed by heme o synthase: ctaB (NFRAN_0445), ctaB (NFRAN_1009).
  GTP => 7,8-Dihydroneopterin 3'-triphosphate. GTP + H2O <=> 7,8-Dihydroneopterin 3'-triphosphate + Formate (R00424, EC 3.5.4.16). Catalysed by GTP cyclohydrolase IA: folE (NFRAN_0545).
  7,8-Dihydroneopterin 3'-triphosphate => 6-Pyruvoyltetrahydropterin. 7,8-Dihydroneopterin 3'-triphosphate <=> 6-Pyruvoyltetrahydropterin + Triphosphate (R04286, EC 4.2.3.12). Catalysed by 6-pyruvoyltetrahydropterin/6-carboxytetrahydropterin synthase: NFRAN_1419.
  4-Methyl-5-(2-phosphooxyethyl)thiazole + 4-Amino-5-hydroxymethyl-2-methylpyrimidine diphosphate => Thiamin monophosphate. 4-Amino-5-hydroxymethyl-2-methylpyrimidine diphosphate + 4-Methyl-5-(2-phosphooxyethyl)thiazole <=> Diphosphate + Thiamin monophosphate (R03223, EC 2.5.1.3). Catalysed by hydroxymethylpyrimidine kinase / phosphomethylpyrimidine kinase / thiamine-phosphate diphosphorylase: thiD.
  NAD+ => NADP+. ATP + NAD+ <=> ADP + NADP+ (R00104, EC 2.7.1.23). Catalysed by NAD+ kinase: ppnK (NFRAN_0017), ppnK (NFRAN_0433), NFRAN_1513.
  4-Amino-5-hydroxymethyl-2-methylpyrimidine => 4-Amino-2-methyl-5-(phosphooxymethyl)pyrimidine. ATP + 4-Amino-5-hydroxymethyl-2-methylpyrimidine <=> ADP + 4-Amino-2-methyl-5-(phosphooxymethyl)pyrimidine (R03471, EC 2.7.1.49). Catalysed by hydroxymethylpyrimidine kinase / phosphomethylpyrimidine kinase / thiamine-phosphate diphosphorylase: thiD.
  L-Methionine => S-Adenosyl-L-methionine. Orthophosphate + Diphosphate + S-Adenosyl-L-methionine <=> ATP + L-Methionine + H2O (R00177, EC 2.5.1.6). Catalysed by S-adenosylmethionine synthetase: metK (NFRAN_2701).
  Nicotinate => Nicotinate D-ribonucleotide. Nicotinate D-ribonucleotide + Diphosphate + ADP + Orthophosphate <=> Nicotinate + 5-Phospho-alpha-D-ribose 1-diphosphate + ATP + H2O + H+ (R01724, EC 6.3.4.21). Catalysed by nicotinate phosphoribosyltransferase: NFRAN_1540, NFRAN_1541.
  Cob(I)alamin => Cobamide coenzyme. ATP + Cob(I)alamin <=> Triphosphate + Cobamide coenzyme (R01492, EC 2.5.1.17). Catalysed by cob(I)alamin adenosyltransferase: yvqK; cob(I)alamin adenosyltransferase: btuR.
  L-Cysteine => [Enzyme]-S-sulfanylcysteine. [Enzyme]-cysteine + L-Cysteine <=> [Enzyme]-S-sulfanylcysteine + L-Alanine (R07460, EC 2.8.1.7). Catalysed by cysteine desulfurase: iscS (NFRAN_2749).
  Reduced FMN => Dimethylbenzimidazole. Reduced FMN + Oxygen <=> Dimethylbenzimidazole + D-Erythrose 4-phosphate + H2O (R09083, EC 1.13.11.79). Catalysed by 5,6-dimethylbenzimidazole synthase: bluB (NFRAN_0098).

[Modules complete in this genome]
  Adenine ribonucleotide biosynthesis, IMP => ADP,ATP (M00049)
  Pyrimidine ribonucleotide biosynthesis, UMP => UDP/UTP,CDP/CTP (M00052)
  F420 biosynthesis, archaea (M00378)
  Siroheme biosynthesis, glutamyl-tRNA => siroheme (M00846)
  Pyridoxal phosphate biosynthesis, R5P + glyceraldehyde-3P + glutamine => pyridoxal-P (M00916)
